Model Exported from COBRA Toolbox (emilpaulitz/PCM): MetaCyc:NAD de novo biosynthesis I
Organism: an organism or community that the file does not name
6 reactions and 2 genes.

1. L-aspartate:oxygen oxidoreductase (R00481), EC 1.4.3.16
   O2, oxygen + Aspartate + 1.56284 prot_G01517 => Hydrogen peroxide + iminoaspartate  (chloroplast)
   Genes: ATAre_1_5G22470

2. Quinolinate synthase (QS_h), EC 2.5.1.72
   glycerone phosphate + iminoaspartate + 22.9497 prot_G01325 => 2 H2O, water + Orthophosphate + H+, proton + quinolinate  (chloroplast)
   Genes: ATAre_1_5G48310

3. deamido-NAD+:L-glutamine amido-ligase (AMP-forming) (R00257), EC 6.3.5.1
   H2O, water + Adenosine 5-triphosphate + Glutamine + Deamino-NAD+ + 0.448197 prot_standard => Adenosine 5-monophosphate + Diphosphate, Pyrophosphate + Glutamate + H+, proton + Nicotinamide adenine dinucleotide  (chloroplast)
   Note: Evidence and GPR from Uniprot or BRENDA

4. quinolinic acid phosphoribosyltransferase (QAPRTase_h), EC 2.4.2.19
   2 H+, proton + quinolinate + 5-Phosphoribosyl 1-pyrophosphate + 0.448197 prot_standard => Diphosphate, Pyrophosphate + CO2, carbon dioxide + Nicotinic acid ribonucleotide  (chloroplast)

5. ATP:nicotinamide-nucleotide adenylyltransferase (R03005), EC 2.7.7.1, 2.7.7.18
   Adenosine 5-triphosphate + H+, proton + Nicotinic acid ribonucleotide + 0.448197 prot_standard => Diphosphate, Pyrophosphate + Deamino-NAD+  (chloroplast)
   Note: Evidence and GPR from Uniprot or BRENDA

6. deamido-NAD+:ammonia ligase (AMP-forming) (R00189), EC 6.3.1.5, 6.3.5.1
   Adenosine 5-triphosphate + Deamino-NAD+ + Ammonia + 0.448197 prot_standard => Adenosine 5-monophosphate + Diphosphate, Pyrophosphate + H+, proton + Nicotinamide adenine dinucleotide  (chloroplast)
   Note: Evidence and GPR from Uniprot or BRENDA

Genes: ATAre_1_5G48310, ATAre_1_5G22470